Path2Models BMID000000142779: Novobiocin biosynthesis
Organism: Helicobacter pylori (strain F57)
2 reactions and 2 genes.
The model assigns no subsystems; reactions are grouped by the KEGG pathway of their KEGG reaction, so a group may be only a fragment of its pathway. Arrows are two-way because the pipeline did not curate directions.

1. Prephenate:NAD+ oxidoreductase(decarboxylating), EC 1.3.1.12, 1.3.1.43, 1.3.1.52
   prephenate + NAD(+) <=> NADH(2-) + CO(2) + 3-(4-hydroxyphenyl)pyruvate  (intracellular)
   Genes: HPF57_0023
   KEGG R01728

2. L-tyrosine:2-oxoglutarate aminotransferase, EC 2.6.1.1, 2.6.1.5, 2.6.1.57, 2.6.1.9
   2-oxoglutarate + L-tyrosine zwitterion <=> 3-(4-hydroxyphenyl)pyruvate + L-glutamate  (intracellular)
   Genes: HPF57_0694
   KEGG R00734